# Benzoate degradation - Marinobacter sp. NP-4(2019)
KEGG pathway manp00362
Organism: Marinobacter sp. NP-4(2019) (Prokaryotes > Bacteria > other Gammaproteobacteria > Marinobacter)
Derived from the reference map by orthology, which does not show that the pathway is active here.
Class: Metabolism > Xenobiotics biodegradation and metabolism

## Catechol meta-cleavage, catechol => acetyl-CoA / 4-methylcatechol => propanoyl-CoA (module M00569, complete in this genome)
1. Catechol => 2-Hydroxymuconate semialdehyde. Catechol + Oxygen <=> 2-Hydroxymuconate semialdehyde (R00816, EC 1.13.11.2). Catalysed by catechol 2,3-dioxygenase: EHN06_02430.
2. 2-Hydroxymuconate semialdehyde => 2-Hydroxymuconate. 2-Hydroxymuconate semialdehyde + NAD+ + H2O <=> 2-Hydroxymuconate + NADH + H+ (R02762, EC 1.2.1.85). Catalysed by aminomuconate-semialdehyde/2-hydroxymuconate-6-semialdehyde dehydrogenase: EHN06_02435.
3. 2-Hydroxymuconate <=> gamma-Oxalocrotonate (R03966, EC 5.3.2.6). Catalysed by 4-oxalocrotonate tautomerase: EHN06_02465.
4. gamma-Oxalocrotonate => 2-Hydroxy-2,4-pentadienoate. gamma-Oxalocrotonate <=> 2-Hydroxy-2,4-pentadienoate + CO2 (R02602, EC 4.1.1.77). Catalysed by 2-oxo-3-hexenedioate decarboxylase: dmpH (EHN06_02460).
* Alternative to steps 2-4: 2-Hydroxymuconate semialdehyde => 2-Hydroxy-2,4-pentadienoate. 2-Hydroxy-2,4-pentadienoate + Formate <=> 2-Hydroxymuconate semialdehyde + H2O (R02604, EC 3.7.1.9). Catalysed by 2-hydroxymuconate-semialdehyde hydrolase: EHN06_02440.
5. 2-Hydroxy-2,4-pentadienoate => 4-Hydroxy-2-oxopentanoate. 2-Hydroxy-2,4-pentadienoate + H2O <=> 4-Hydroxy-2-oxopentanoate (R02601, EC 4.2.1.80). Catalysed by 2-keto-4-pentenoate hydratase: EHN06_02790; 2-oxopent-4-enoate/cis-2-oxohex-4-enoate hydratase: dmpE (EHN06_02445).
6. 4-Hydroxy-2-oxopentanoate => Pyruvate + Acetaldehyde. Acetaldehyde + Pyruvate <=> 4-Hydroxy-2-oxopentanoate (R00750, EC 4.1.3.39). Catalysed by 4-hydroxy 2-oxovalerate aldolase: dmpG (EHN06_02455), dmpG (EHN06_02800).
7. Acetaldehyde <=> Acetyl-CoA. Acetaldehyde + CoA + NAD+ <=> Acetyl-CoA + NADH + H+ (R00228, EC 1.2.1.10). Catalysed by acetaldehyde dehydrogenase: EHN06_02450, EHN06_02795.
8. New starting compound: 4-Methylcatechol => 2-Hydroxy-5-methyl-cis,cis-muconic semialdehyde. 4-Methylcatechol + Oxygen <=> 2-Hydroxy-5-methyl-cis,cis-muconic semialdehyde (R05295, EC 1.13.11.2). Catalysed by catechol 2,3-dioxygenase: EHN06_02430.
9. 2-Hydroxy-5-methyl-cis,cis-muconic semialdehyde => 2-Hydroxy-5-methyl-cis,cis-muconate. 2-Hydroxy-5-methyl-cis,cis-muconic semialdehyde + NAD+ + H2O <=> 2-Hydroxy-5-methyl-cis,cis-muconate + NADH + H+ (R05353, EC 1.2.1.85). Catalysed by aminomuconate-semialdehyde/2-hydroxymuconate-6-semialdehyde dehydrogenase: EHN06_02435.
10. 2-Hydroxy-5-methyl-cis,cis-muconate <=> 2-Oxo-5-methyl-cis-muconate (R05389, EC 5.3.2.6). Catalysed by 4-oxalocrotonate tautomerase: EHN06_02465.
11. 2-Oxo-5-methyl-cis-muconate => 2-Hydroxy-cis-hex-2,4-dienoate. 2-Oxo-5-methyl-cis-muconate <=> 2-Hydroxy-cis-hex-2,4-dienoate + CO2 (R05374, EC 4.1.1.77). Catalysed by 2-oxo-3-hexenedioate decarboxylase: dmpH.
* Alternative to steps 9-11: 2-Hydroxy-5-methyl-cis,cis-muconic semialdehyde => 2-Hydroxy-cis-hex-2,4-dienoate. 2-Hydroxy-5-methyl-cis,cis-muconic semialdehyde + H2O <=> Formate + 2-Hydroxy-cis-hex-2,4-dienoate (R05865, EC 3.7.1.9). Catalysed by 2-hydroxymuconate-semialdehyde hydrolase: EHN06_02440.
12. 2-Hydroxy-cis-hex-2,4-dienoate => 4-Hydroxy-2-oxohexanoic acid. 2-Hydroxy-cis-hex-2,4-dienoate + H2O <=> 4-Hydroxy-2-oxohexanoic acid (R05864, EC 4.2.1.132). Catalysed by 2-oxopent-4-enoate/cis-2-oxohex-4-enoate hydratase: dmpE.
13. 4-Hydroxy-2-oxohexanoic acid => Pyruvate + Propanal. Reaction R05298. No gene is listed for this step.
14. Propanal => Propanoyl-CoA. Reaction R09097. No gene is listed for this step.

## Catechol ortho-cleavage, catechol => 3-oxoadipate (module M00568, complete in this genome)
1. Catechol => cis,cis-Muconate. Catechol + Oxygen <=> cis,cis-Muconate (R00817, EC 1.13.11.1). Catalysed by catechol 1,2-dioxygenase: catA (EHN06_02075).
2. cis,cis-Muconate <=> (S)-5-Oxo-2,5-dihydrofuran-2-acetate (R06989, EC 5.5.1.1). Catalysed by muconate cycloisomerase: EHN06_02065.
3. (S)-5-Oxo-2,5-dihydrofuran-2-acetate <=> 2-Oxo-2,3-dihydrofuran-5-acetate (R06990, EC 5.3.3.4). Catalysed by muconolactone D-isomerase: catC (EHN06_02070).
4. 2-Oxo-2,3-dihydrofuran-5-acetate => 3-Oxoadipate. 2-Oxo-2,3-dihydrofuran-5-acetate + H2O <=> 3-Oxoadipate (R02991, EC 3.1.1.24). Catalysed by 3-oxoadipate enol-lactonase: EHN06_02035.

## Benzene degradation, benzene => catechol (module M00548, complete in this genome)
1. Benzene => Phenol. Benzene + Oxygen + NADH + H+ <=> Phenol + NAD+ + H2O (R10042, EC 1.14.13.244). Catalysed by phenol/toluene 2-monooxygenase (NADH) P3/A3: EHN06_02410; phenol/toluene 2-monooxygenase (NADH) P1/A1: EHN06_02400; phenol/toluene 2-monooxygenase (NADH) P2/A2: EHN06_02405; phenol/toluene 2-monooxygenase (NADH) P4/A4: EHN06_02415; phenol/toluene 2-monooxygenase (NADH) P5/A5: EHN06_02420; phenol/toluene 2-monooxygenase (NADH) P0/A0: EHN06_02395.
2. Phenol => Catechol. Phenol + Oxygen + NADH + H+ <=> Catechol + NAD+ + H2O (R10043, EC 1.14.13.244). Catalysed by phenol/toluene 2-monooxygenase (NADH) P3/A3: EHN06_02410; phenol/toluene 2-monooxygenase (NADH) P1/A1: EHN06_02400; phenol/toluene 2-monooxygenase (NADH) P2/A2: EHN06_02405; phenol/toluene 2-monooxygenase (NADH) P4/A4: EHN06_02415; phenol/toluene 2-monooxygenase (NADH) P5/A5: EHN06_02420; phenol/toluene 2-monooxygenase (NADH) P0/A0: EHN06_02395.

## Benzoate degradation, cyclohexanecarboxylic acid =>pimeloyl-CoA (module M00540, partly present)
1. Cyclohexane-1-carboxylate => Cyclohexane-1-carbonyl-CoA. Cyclohexane-1-carboxylate + CoA + ATP <=> Cyclohexane-1-carbonyl-CoA + AMP + Diphosphate (R05620, EC 6.2.1.-). Catalysed by cyclohexanecarboxylate-CoA ligase: EHN06_20180.
2. Cyclohexane-1-carbonyl-CoA => Cyclohex-1-ene-1-carbonyl-CoA. Cyclohexane-1-carbonyl-CoA + Acceptor <=> Cyclohex-1-ene-1-carbonyl-CoA + Reduced acceptor (R05619, EC 1.3.-.-). Catalysed by cyclohexanecarboxyl-CoA dehydrogenase: aliB (EHN06_20195).
3. Cyclohex-1-ene-1-carbonyl-CoA => 2-Hydroxycyclohexane-1-carbonyl-CoA. Reaction R05600. No gene is listed for this step.
4. 2-Hydroxycyclohexane-1-carbonyl-CoA => 2-Oxocyclohexane-1-carbonyl-CoA. 2-Hydroxycyclohexane-1-carbonyl-CoA + NAD+ <=> 2-Oxocyclohexane-1-carbonyl-CoA + NADH + H+ (R05582, EC 1.1.1.-). Catalysed by 2-hydroxycyclohexanecarboxyl-CoA dehydrogenase: EHN06_20185.
5. 2-Oxocyclohexane-1-carbonyl-CoA => Pimeloyl-CoA. 2-Oxocyclohexane-1-carbonyl-CoA + H2O <=> Pimeloyl-CoA (R05592, EC 3.1.2.-). Catalysed by 2-ketocyclohexanecarboxyl-CoA hydrolase: EHN06_20190.

## Further reactions
* Cyclohexane-1-carboxylate => trans-4-Hydroxycyclohexanecarboxylate. Cyclohexane-1-carboxylate + 2 Reduced ferredoxin + Oxygen + 2 H+ <=> trans-4-Hydroxycyclohexanecarboxylate + 2 Oxidized ferredoxin + H2O (R13327, EC 1.14.15.40). Catalysed by 3-phenylpropionate/trans-cinnamate dioxygenase ferredoxin reductase component: EHN06_20830; ferredoxin, 2Fe-2S: EHN06_20845, EHN06_20340.
* 3-Oxoadipate => 3-Oxoadipyl-CoA. Succinyl-CoA + 3-Oxoadipate <=> Succinate + 3-Oxoadipyl-CoA (R02990, EC 2.8.3.6). Catalysed by 3-oxoadipate CoA-transferase, alpha subunit: EHN06_02625; 3-oxoadipate CoA-transferase, beta subunit: EHN06_02630.
* 3-Oxoadipyl-CoA => Succinyl-CoA + Acetyl-CoA. Succinyl-CoA + Acetyl-CoA <=> CoA + 3-Oxoadipyl-CoA (R00829, EC 2.3.1.16, 2.3.1.174). Catalysed by acetyl-CoA acyltransferase: fadA (EHN06_09350); 3-oxoadipyl-CoA thiolase: pcaF (EHN06_02040).
* 4-Hydroxybenzoyl-CoA => 4-Hydroxybenzoate. 4-Hydroxybenzoyl-CoA + H2O <=> 4-Hydroxybenzoate + CoA (R01301, EC 3.1.2.23). Catalysed by 4-hydroxybenzoyl-CoA thioesterase: ybgC (EHN06_11750).
* 3-Hydroxypimeloyl-CoA => 3-Oxopimeloyl-CoA. 3-Hydroxypimeloyl-CoA + NAD+ <=> 3-Oxopimeloyl-CoA + NADH + H+ (R05305, EC 1.1.1.35). Catalysed by 3-hydroxyacyl-CoA dehydrogenase / enoyl-CoA hydratase / 3-hydroxybutyryl-CoA epimerase: EHN06_07805; 3-hydroxyacyl-CoA dehydrogenase / enoyl-CoA hydratase / 3-hydroxybutyryl-CoA epimerase / enoyl-CoA isomerase: fadB (EHN06_09345); 3-hydroxyacyl-CoA dehydrogenase: EHN06_01555, EHN06_19040, EHN06_19710.
* 3-Oxopimeloyl-CoA => Glutaryl-CoA. 3-Oxopimeloyl-CoA + CoA <=> Glutaryl-CoA + Acetyl-CoA (R05586, EC 2.3.1.16). Catalysed by acetyl-CoA acyltransferase: fadA.
* Glutaryl-CoA => Crotonoyl-CoA. Glutaryl-CoA + Electron-transferring flavoprotein <=> Crotonoyl-CoA + Reduced electron-transferring flavoprotein + CO2 (R02488, EC 1.3.8.6). Catalysed by glutaryl-CoA dehydrogenase: EHN06_01530, EHN06_20160.
* Crotonoyl-CoA => (S)-3-Hydroxybutanoyl-CoA. (S)-3-Hydroxybutanoyl-CoA <=> Crotonoyl-CoA + H2O (R03026, EC 4.2.1.17). Catalysed by enoyl-CoA hydratase: EHN06_20175; 3-hydroxyacyl-CoA dehydrogenase / enoyl-CoA hydratase / 3-hydroxybutyryl-CoA epimerase: EHN06_07805; 3-hydroxyacyl-CoA dehydrogenase / enoyl-CoA hydratase / 3-hydroxybutyryl-CoA epimerase / enoyl-CoA isomerase: fadB.
* Acetoacetyl-CoA => Acetyl-CoA. 2 Acetyl-CoA <=> CoA + Acetoacetyl-CoA (R00238, EC 2.3.1.16, 2.3.1.9). Catalysed by acetyl-CoA C-acetyltransferase: EHN06_01560, EHN06_02510, EHN06_06875, EHN06_07810, EHN06_13410, EHN06_14020, EHN06_16760, EHN06_19035, EHN06_19715; acetyl-CoA acyltransferase: fadA.
* Glutaconyl-1-CoA => Crotonoyl-CoA. Glutaconyl-1-CoA <=> Crotonoyl-CoA + CO2 (R03028, EC 1.3.8.6, 7.2.4.5). Catalysed by carboxybiotin decarboxylase: EHN06_08345.
* 3-Sulfocatechol => 2-Hydroxymuconate. 3-Sulfocatechol + Oxygen + H2O <=> 2-Hydroxymuconate + Sulfite (R07795, EC 1.13.11.2). Catalysed by catechol 2,3-dioxygenase: EHN06_02430.
* Benzoate => (1R,6S)-1,6-Dihydroxycyclohexa-2,4-diene-1-carboxylate. Benzoate + NADH + H+ + Oxygen <=> (1R,6S)-1,6-Dihydroxycyclohexa-2,4-diene-1-carboxylate + NAD+ (R05621, EC 1.14.12.10). Catalysed by benzoate/toluate 1,2-dioxygenase subunit alpha: EHN06_02080; benzoate/toluate 1,2-dioxygenase subunit beta: benB (EHN06_02085); benzoate/toluate 1,2-dioxygenase reductase component: EHN06_02090.
* (1R,6S)-1,6-Dihydroxycyclohexa-2,4-diene-1-carboxylate => Catechol. (1R,6S)-1,6-Dihydroxycyclohexa-2,4-diene-1-carboxylate + NAD+ <=> Catechol + NADH + CO2 + H+ (R00813, EC 1.3.1.25). Catalysed by dihydroxycyclohexadiene carboxylate dehydrogenase: EHN06_02095.
* Benzoate => (1R,6S)-1,6-Dihydroxycyclohexa-2,4-diene-1-carboxylate. Benzoate + NADPH + H+ + Oxygen <=> (1R,6S)-1,6-Dihydroxycyclohexa-2,4-diene-1-carboxylate + NADP+ (R05622, EC 1.14.12.10). Catalysed by benzoate/toluate 1,2-dioxygenase subunit alpha: EHN06_02080; benzoate/toluate 1,2-dioxygenase subunit beta: benB; benzoate/toluate 1,2-dioxygenase reductase component: EHN06_02090.

## Modules complete in this genome
* Benzene degradation, benzene => catechol (M00548)
* Benzoate degradation, benzoate => catechol / methylbenzoate => methylcatechol (M00551)
* Catechol ortho-cleavage, catechol => 3-oxoadipate (M00568)
* Catechol meta-cleavage, catechol => acetyl-CoA / 4-methylcatechol => propanoyl-CoA (M00569)
